One subsystem of filtered-Reactions.tbl (DriesClose/Validation-PaRMMoSaHN), a genome-scale metabolic model of an organism or community that the file does not name: 45 reactions and 6 genes.

reaction | equation | compartment | EC | gene rule | PMID
Dodecanoyl-[acyl-carrier protein]:malonyl-CoA C-acyltransferase(decarboxylating, oxoacyl- and enoyl-reducing) | H+ + NADH + (2E)-Dodecenoyl-[acp] → NAD + Dodecanoyl-ACP | cytosol | 1.3.1.9 | KDHFCO_02875 or KDHFCO_09475 | -
dodecanoyl-[acyl-carrier-protein]:malonyl-[acyl-carrier-protein] C-acyltransferase (decarboxylating) | H+ + Dodecanoyl-ACP + Malonyl-acyl-carrierprotein- → CO2 + 3-oxotetradecanoyl-acp + ACP | cytosol | 2.3.1.180 | KDHFCO_09245 or KDHFCO_09265 or KDHFCO_09475 | -
(3R)-3-Hydroxybutanoyl-[acyl-carrier-protein] hydro-lyase | (R)-3-Hydroxybutanoyl-[acyl-carrier protein] → H2O + But-2-enoyl-[acyl-carrier protein] | cytosol | 4.2.1.59, 4.2.1.58, 4.2.1.60, 4.2.1.61 | KDHFCO_02870 or KDHFCO_09235 | -
Butyryl-[acyl-carrier protein]:malonyl-CoA C-acyltransferase(decarboxylating, oxoacyl- and enoyl-reducing) | H+ + NADH + But-2-enoyl-[acyl-carrier protein] → NAD + Butyryl-ACP | cytosol | 1.3.1.9 | KDHFCO_02875 or KDHFCO_09475 | -
butyryl-[acyl-carrier protein]:malonyl-[acyl-carrier-protein] C-acyltransferase (decarboxylating) | H+ + Butyryl-ACP + Malonyl-acyl-carrierprotein- → CO2 + 3-Oxohexanoyl-[acp] + ACP | cytosol | 2.3.1.180 | KDHFCO_09245 or KDHFCO_09265 or KDHFCO_09475 | -
3-hydroxyacyl-[acyl-carrier-protein] dehydratase (n-C4:0) | (R)-3-Hydroxyacyl-[acyl-carrier protein] ⇌ H2O + But-2-enoyl-[acyl-carrier protein] | cytosol | 4.2.1.59, 4.2.1.58, 4.2.1.60, 4.2.1.61 | KDHFCO_02870 or KDHFCO_09235 | -
(3R)-3-Hydroxybutanoyl-[acyl-carrier-protein] hydro-lyase | D-3-Hydroxyhexanoyl-[acp] ⇌ H2O + (2E)-Hexenoyl-[acp] | cytosol | 4.2.1.59, 4.2.1.58, 4.2.1.60, 4.2.1.61 | KDHFCO_02870 or KDHFCO_09235 or KDHFCO_09475 | -
Hexanoyl-[acyl-carrier protein]:malonyl-CoA C-acyltransferase(decarboxylating, oxoacyl- and enoyl-reducing) | H+ + NADH + (2E)-Hexenoyl-[acp] → NAD + Hexanoyl-ACP | cytosol | 1.3.1.9 | KDHFCO_02875 or KDHFCO_09475 | -
hexanoyl-[acyl-carrier protein]:malonyl-[acyl-carrier-protein] C-acyltransferase (decarboxylating) | H+ + Hexanoyl-ACP + Malonyl-acyl-carrierprotein- → CO2 + 3-oxooctanoyl-acp + ACP | cytosol | 2.3.1.180 | KDHFCO_09245 or KDHFCO_09265 or KDHFCO_09475 | -
(3R)-3-Hydroxypalmitoyl-[acyl-carrier-protein] hydro-lyase | R-3-hydroxypalmitoyl-acyl-carrierprotein- ⇌ H2O + (2E)-Hexadecenoyl-[acp] | cytosol | 4.2.1.59, 4.2.1.58, 4.2.1.60, 4.2.1.61 | KDHFCO_02870 or KDHFCO_09235 or KDHFCO_09475 | -
Hexadecanoyl-[acyl-carrier protein]:malonyl-CoA C-acyltransferase(decarboxylating, oxoacyl- and enoyl-reducing) | H+ + NADH + (2E)-Hexadecenoyl-[acp] → NAD + hexadecanoyl-acp | cytosol | 1.3.1.9 | KDHFCO_02875 or KDHFCO_09475 | -
trans hexadecenoyl-[acp] reductase | H+ + NADH + (2E)-Hexadecenoyl-[acp] → NAD + Palmitoyl-ACP | cytosol | 1.3.1.9 | KDHFCO_02875 | -
3-oxoacyl-[acyl-carrier-protein] synthase (n-C18:0) | H+ + Malonyl-acyl-carrierprotein- + Palmitoyl-ACP → CO2 + ACP + 3-Oxooctadecanoyl-[acyl-carrier protein] | cytosol | 2.3.1.179, 2.3.1.41 | KDHFCO_09245 | -
(3R)-3-Hydroxybutanoyl-[acyl-carrier-protein] hydro-lyase | (R)-3-Hydroxydecanoyl-[acyl-carrier protein] ⇌ H2O + (2E)-Decenoyl-[acp] | cytosol | 4.2.1.59, 4.2.1.58, 4.2.1.60, 4.2.1.61 | KDHFCO_02870 or KDHFCO_09235 or KDHFCO_09475 | -
Decanoyl-[acyl-carrier protein]:malonyl-CoA C-acyltransferase(decarboxylating, oxoacyl- and enoyl-reducing) | H+ + NADH + (2E)-Decenoyl-[acp] → NAD + Decanoyl-ACP | cytosol | 1.3.1.9 | KDHFCO_02875 or KDHFCO_09475 | -
Decanoyl-[acyl-carrier protein]:malonyl-[acyl-carrier-protein] C-acyltransferase (decarboxylating) | H+ + Decanoyl-ACP + Malonyl-acyl-carrierprotein- → CO2 + 3-oxododecanoyl-acp + ACP | cytosol | 2.3.1.180 | KDHFCO_09245 or KDHFCO_09265 or KDHFCO_09475 | -
(3R)-3-Hydroxybutanoyl-[acyl-carrier-protein] hydro-lyase | (R)-3-Hydroxyoctanoyl-[acyl-carrier protein] → H2O + (2E)-Octenoyl-[acp] | cytosol | 4.2.1.59, 4.2.1.58, 4.2.1.60, 4.2.1.61 | KDHFCO_02870 or KDHFCO_09235 or KDHFCO_09475 | -
Octanoyl-[acyl-carrier protein]:malonyl-CoA C-acyltransferase(decarboxylating, oxoacyl- and enoyl-reducing) | H+ + NADH + (2E)-Octenoyl-[acp] → NAD + Octanoyl-ACP | cytosol | 1.3.1.9 | KDHFCO_02875 or KDHFCO_09475 | -
Octanoyl-[acyl-carrier protein]:malonyl-[acyl-carrier-protein] C-acyltransferase (decarboxylating) | H+ + Octanoyl-ACP + Malonyl-acyl-carrierprotein- → CO2 + 3-oxodecanoyl-acp + ACP | cytosol | 2.3.1.180 | KDHFCO_09245 or KDHFCO_09265 or KDHFCO_09475 | -
(3R)-3-Hydroxypalmitoyl-[acyl-carrier-protein] hydro-lyase | HMA ⇌ H2O + (2E)-Tetradecenoyl-[acp] | cytosol | 4.2.1.59, 4.2.1.58, 4.2.1.60, 4.2.1.61 | KDHFCO_02870 or KDHFCO_09235 or KDHFCO_09475 | -
Tetradecanoyl-[acyl-carrier protein]:malonyl-CoA C-acyltransferase(decarboxylating, oxoacyl- and enoyl-reducing) | H+ + NADH + (2E)-Tetradecenoyl-[acp] → NAD + Myristoyl-ACP | cytosol | 1.3.1.9 | KDHFCO_02875 or KDHFCO_09475 | -
Tetradecanoyl-[acyl-carrier protein]:malonyl-[acyl-carrier-protein] C-acyltransferase (decarboxylating) | H+ + Myristoyl-ACP + Malonyl-acyl-carrierprotein- → CO2 + 3-oxohexadecanoyl-acp + ACP | cytosol | 2.3.1.180 | KDHFCO_09245 or KDHFCO_09265 or KDHFCO_09475 | -
acyl-[acyl-carrier-protein]:NAD+ oxidoreductase | H+ + NADH + trans-2,3-Dehydroacyl-[acyl-carrier protein] → NAD + Acyl-[acyl-carrier protein] | cytosol | 1.3.1.9 | KDHFCO_02875 | -
(3R)-3-Hydroxypalmitoyl-[acyl-carrier protein] hydro-lyase | R-3-hydroxypalmitoyl-acyl-carrierprotein- ⇌ H2O + 2-Hexadecenoyl-[acyl-carrier protein] | cytosol | 4.2.1.59, 4.2.1.58, 4.2.1.60, 4.2.1.61 | KDHFCO_02870 or KDHFCO_09235 | -
rxn07579 | H+ + NADH + (2E)-Octadecenoyl-[acp] → NAD + Stearoyl-[acyl-carrier protein] | cytosol | 1.3.1.9 | KDHFCO_02875 | -
3-hydroxyacyl-[acyl-carrier-protein] dehydratase (n-C12:1) | (R)-3-hydroxy-cis-dodec-5-enoyl-[acyl-carrier protein] → H2O + trans-3-cis-5-dodecenoyl-[acyl-carrier protein] | cytosol | 4.2.1.59, 4.2.1.58, 4.2.1.60, 4.2.1.61 | KDHFCO_02870 or KDHFCO_09235 | -
enoyl-[acyl-carrier-protein] reductase (NADH) (n-C12:1) | H+ + NADH + trans-3-cis-5-dodecenoyl-[acyl-carrier protein] ⇌ NAD + cis-dodec-5-enoyl-[acyl-carrier protein] | cytosol | 1.3.1.9 | KDHFCO_02875 | -
3-oxoacyl-[acyl-carrier-protein] synthase (n-C14:1) | H+ + Malonyl-acyl-carrierprotein- + cis-dodec-5-enoyl-[acyl-carrier protein] → CO2 + ACP + 3-oxo-cis-myristol-7-eoyl-[acyl-carrier protein] | cytosol | 2.3.1.179, 2.3.1.41 | KDHFCO_09245 | -
3-hydroxyacyl-[acyl-carrier-protein] dehydratase (n-C14:1) | (R)-3-hydroxy-cis-myristol-7-eoyl-[acyl-carrier protein] → H2O + trans-3-cis-7-myristoleoyl-[acyl-carrier protein] | cytosol | 4.2.1.59, 4.2.1.58, 4.2.1.60, 4.2.1.61 | KDHFCO_02870 or KDHFCO_09235 | -
enoyl-[acyl-carrier-protein] reductase (NADH) (n-C14:1) | H+ + NADH + trans-3-cis-7-myristoleoyl-[acyl-carrier protein] ⇌ NAD + Tetradecenoyl-ACP | cytosol | 1.3.1.9 | KDHFCO_02875 | -
3-oxoacyl-[acyl-carrier-protein] synthase (n-C16:1) | H+ + Malonyl-acyl-carrierprotein- + Tetradecenoyl-ACP → CO2 + ACP + 3-oxo-cis-palm-9-eoyl-[acyl-carrier protein] | cytosol | 2.3.1.179, 2.3.1.41 | KDHFCO_09245 | -
3-hydroxyacyl-[acyl-carrier-protein] dehydratase (n-C16:1) | (R)-3-hydroxy-cis-palm-9-eoyl-[acyl-carrier protein] → H2O + trans-3-cis-9-palmitoleoyl-[acyl-carrier protein] | cytosol | 4.2.1.59, 4.2.1.58, 4.2.1.60, 4.2.1.61 | KDHFCO_02870 or KDHFCO_09235 | -
enoyl-[acyl-carrier-protein] reductase (NADH) (n-C16:1) | H+ + NADH + trans-3-cis-9-palmitoleoyl-[acyl-carrier protein] ⇌ NAD + Hexadecenoyl-ACP | cytosol | 1.3.1.9 | KDHFCO_02875 | -
3-oxoacyl-[acyl-carrier-protein] synthase (n-C18:1) | H+ + Malonyl-acyl-carrierprotein- + Hexadecenoyl-ACP → CO2 + ACP + 3-oxo-cis-vacc-11-enoyl-[acyl-carrier protein] | cytosol | 2.3.1.179, 2.3.1.41 | KDHFCO_09245 | -
3-hydroxyacyl-[acyl-carrier-protein] dehydratase (n-C18:0) | R-3-Hydroxyoctadecanoyl-acyl-carrierprotein- → H2O + trans-octadec-2-enoyl-[acyl-carrier protein] | cytosol | 4.2.1.59, 4.2.1.58, 4.2.1.60, 4.2.1.61 | KDHFCO_02870 or KDHFCO_09235 | -
3-hydroxyacyl-[acyl-carrier-protein] dehydratase (n-C18:1) | (R)-3-hydroxy-cis-vacc-11-enoyl-[acyl-carrier protein] → H2O + trans-3-cis-11-vacceoyl-[acyl-carrier protein] | cytosol | 4.2.1.59, 4.2.1.58, 4.2.1.60, 4.2.1.61 | KDHFCO_02870 or KDHFCO_09235 | -
enoyl-[acyl-carrier-protein] reductase (NADH) (n-C18:1) | H+ + NADH + trans-3-cis-11-vacceoyl-[acyl-carrier protein] ⇌ NAD + Octadecenoyl-ACP | cytosol | 1.3.1.9 | KDHFCO_02875 | -
3-oxoacyl-[acyl-carrier-protein] synthase (n-C12:1) | H+ + Malonyl-acyl-carrierprotein- + cis-dec-3-enoyl-[acyl-carrier protein] → CO2 + ACP + 3-oxo-cis-dodec-5-enoyl-[acyl-carrier protein] | cytosol | 2.3.1.179, 2.3.1.41 | KDHFCO_09245 | -
b-ketoacyl synthetase (Iso-C14:0) | 12 H+ + 8 NADPH + 4 Malonyl-acyl-carrierprotein- + Iso-C6:0 ACP → 4 H2O + 4 CO2 + 8 NADP + 4 ACP + Iso-C14:0 ACP | cytosol | 2.3.1.179, 2.3.1.41 | KDHFCO_09245 | -
b-ketoacyl synthetase (Iso-C15:0) | 12 H+ + 8 NADPH + 4 Malonyl-acyl-carrierprotein- + Iso-C7:0 ACP → 4 H2O + 4 CO2 + 8 NADP + 4 ACP + iso-C15:0 ACP | cytosol | 2.3.1.179, 2.3.1.41 | KDHFCO_09245 | -
b-ketoacyl synthetase (C15:0) | 15 H+ + 10 NADPH + 5 Malonyl-acyl-carrierprotein- + Fatty Acid (n-C5:0 ACP) → 5 H2O + 5 CO2 + 10 NADP + 5 ACP + pentadecanoyl-ACP (n-C15:0ACP) | cytosol | 2.3.1.179, 2.3.1.41 | KDHFCO_09245 | -
b-ketoacyl synthetase (Iso-C16:0) | 15 H+ + 10 NADPH + 5 Malonyl-acyl-carrierprotein- + Iso-C6:0 ACP → 5 H2O + 5 CO2 + 10 NADP + 5 ACP + Iso-C16:0 ACP | cytosol | 2.3.1.179, 2.3.1.41 | KDHFCO_09245 | -
b-ketoacyl synthetase (C17:0) | 18 H+ + 12 NADPH + 6 Malonyl-acyl-carrierprotein- + Fatty Acid (n-C5:0 ACP) → 6 H2O + 6 CO2 + 12 NADP + 6 ACP + heptadecanoyl-ACP (n-C17:0ACP) | cytosol | 2.3.1.179, 2.3.1.41 | KDHFCO_09245 | -
MALONYL-ACPDECARBOX-RXN | H+ + Malonyl-acyl-carrierprotein- → CO2 + Acetyl-ACP | cytosol | 2.3.1.179, 2.3.1.41 | KDHFCO_09245 | -
Acyl-[acyl-carrier-protein]:malonyl-[acyl-carrier-protein] C-acyltransferase (decarboxylating) | H+ + Malonyl-acyl-carrierprotein- + Acetyl-ACP → CO2 + Acetoacetyl-ACP + ACP | cytosol | 2.3.1.180 | KDHFCO_09245 or KDHFCO_09265 or KDHFCO_09475 | -

Subsystem: palmitoleate biosynthesis I (from (5Z)-dodec-5-enoate)